One subsystem of AGORA2 Cutibacterium acnes HL002PA1, a genome-scale metabolic model of Cutibacterium acnes HL002PA1, version 2.01: 37 reactions and 27 genes.

1. alcophosphamide:NAD+ oxidoreductase
   Aldophosphamide + H+ + NADH <=> Alcophosphamide + NAD+  (cytosol)
   Genes: HMPREF9613_RS09295 or HMPREF9613_RS06850 or WP_002515577.1 or WP_002520084.1 or HMPREF9613_RS10425 or HMPREF9613_RS03830

2. 2-carboxybenzaldehyde dehydrogenase
   H2O + NAD+ + o-Formylbenzoic acid <=> 2 H+ + NADH + Phthalate  (cytosol)
   Genes: HMPREF9613_RS07920 or WP_002517116.1

3. 2-Hydroxy-6-oxo-6-(2-carboxyphenyl)-hexa-2,4-dienoate hydrolase
   2-Hydroxy-6-oxo-6-(2-carboxyphenyl)-hexa-2,4-dienoate + H2O <=> H+ + 2-Oxopent-4-enoate + Phthalate  (cytosol)
   Genes: HMPREF9613_RS07455

4. 2-Hydroxy-6-oxo-(2-aminophenyl)-hexa-2,4-dienoate benzoylhydrolase
   2-Hydroxy-6-oxo-(2-aminophenyl)-hexa-2,4-dienoate + H2O <=> anthranilate + H+ + 2-Oxopent-4-enoate  (cytosol)
   Genes: HMPREF9613_RS07455

5. 2-Hydroxy-6-oxo-octa-2,4-dienoate acylhydrolase
   2-Hydroxy-6-oxo-octa-2,4-dienoate + H2O <=> H+ + 2-Oxopent-4-enoate + Propionate  (cytosol)
   Genes: HMPREF9613_RS07455

6. cis-1,2-dihydronaphthalene-1,2-diol:NAD+ 1,2-oxidoreductase
   cis-1,2-Dihydroxy-1,2-dihydro-8-methylnaphthalene + NAD+ <=> 1,2-Dihydroxy-8-methylnaphthalene + H+ + NADH  (cytosol)
   Genes: WP_002524792.1

7. Acetyl-CoA:chloramphenicol O3-acetyltransferase
   Acetyl-CoA + Chloramphenicol <=> Chloramphenicol 3-acetate + CoA  (cytosol)
   Genes: HMPREF9613_RS03110

8. cis-1,2-dihydronaphthalene-1,2-diol:NAD+ 1,2-oxidoreductase
   cis-1,2-Dihydroxy-1,2-dihydro-7-hydroxymethylnaphthalene + NAD+ <=> 1,2-Dihydroxy-7-hydroxymethylnaphthalene + H+ + NADH  (cytosol)
   Genes: WP_002524792.1

9. cis-1,2-dihydronaphthalene-1,2-diol:NAD+ 1,2-oxidoreductase
   cis-1,2-Dihydronaphthalene-1,2-diol + NAD+ <=> Naphthalene-1,2-Diol + H+ + NADH  (cytosol)
   Genes: WP_002524792.1

10. cis-3-Chloro-2-propene-1-ol:NAD+ oxidoreductase
   cis-3-Chloro-2-propene-1-ol + NAD+ <=> cis-3-Chloroallyl aldehyde + H+ + NADH  (cytosol)
   Genes: HMPREF9613_RS03830 or HMPREF9613_RS10425 or HMPREF9613_RS06850 or WP_002515577.1 or WP_002520084.1 or HMPREF9613_RS09295

11. Cyromazine hydrolase
   Cyclopropylmelamine + H2O + H+ <=> N-Cyclopropylammeline + Ammonium  (cytosol)
   Genes: HMPREF9613_RS10875

12. N-Cyclopropylammeline Hydrolase
   N-Cyclopropylammeline + H2O + H+ <=> N-Cyclopropylammelide + Ammonium  (cytosol)
   Genes: HMPREF9613_RS10875

13. N-Cyclopropylammelide Hydrolase
   N-Cyclopropylammelide + H2O + H+ <=> Cyanuric acid + Cyclopropylamine  (cytosol)
   Genes: HMPREF9613_RS10875

14. Dichloromethane chloride-lyase (chloride-hydrolysing)
   Dichloromethane + H2O <=> 2 Hydrochloric Acid + formaldehyde  (cytosol)
   Genes: HMPREF9613_RS08475

15. formaldehyde:NAD+ oxidoreductase (mycothiol-formylating)
   formaldehyde + Mycothiol + NAD+ <=> H+ + NADH + S-Formylmycothiol  (cytosol)
   Genes: WP_002517116.1 or HMPREF9613_RS07920

16. 5-deoxy-5-fluorocytidine aminohydrolase
   5-Deoxy-5-fluorocytidine + H2O + H+ <=> 5-Deoxy-5-fluorouridine + Ammonium  (cytosol)
   Genes: HMPREF9613_RS01965

17. 2,6-dioxo-6-phenylhexanoate:NADP+ delta2-oxidoreductase
   2,6-Dioxo-6-phenylhexanoate + NADP+ <=> 2,6-Dioxo-6-phenylhexa-3-enoate + H+ + NADPH  (cytosol)
   Genes: HMPREF9613_RS03185

18. 5-fluorouridine monophosphate:diphosphate phospho-alpha-D-ribosyl-transferase
   5-Fluorouracil + H+ + 5-Phospho-alpha-D-ribose 1-diphosphate <=> 5-Fluorouridine monophosphate + Diphosphate  (cytosol)
   Genes: WP_002519427.1 or WP_002515373.1 or HMPREF9613_RS10985

19. ATP:guanidinoethyyl-methyl-phosphate phosphotransferase
   ATP + Guanidinoethyl methyl phosphate <=> ADP + H+ + N-Phosphoguanidinoethyl methyl phosphate  (cytosol)
   Genes: HMPREF9613_RS07805

20. 3-(hydroxyamino)phenol hydroxymutase
   3-Hydroxyaminophenol <=> Aminohydroquinone  (cytosol)
   Genes: WP_002524539.1

21. Trichloroethanol:NAD+ Oxidoreductase, EC 1.1.1.1
   Chloral Hydrate + H+ + NADH => Trichloroethanol + H2O + NAD+  (cytosol)
   Genes: WP_002515577.1 or WP_002520084.1 or HMPREF9613_RS06850 or HMPREF9613_RS03830 or HMPREF9613_RS10425 or HMPREF9613_RS09295
   KEGG R07105

22. 4-Hydroxymethylsalicylaldehyde: NAD+ Oxidoreductase
   2-Hydroxy-4-hydroxymethyl-benzaldehyde + H2O + NAD+ <=> 4-Hydroxymethylsalicylate + 2 H+ + NADH  (cytosol)
   Genes: HMPREF9613_RS07920 or WP_002517116.1

23. 1-Hydroxy-2-naphthaldehyde: NAD+ Oxidoreductase
   1-Hydroxy-2-naphthaldehyde + H2O + NAD+ <=> 1-Hydroxy-2-naphthoate + 2 H+ + NADH  (cytosol)
   Genes: WP_002517116.1 or HMPREF9613_RS07920

24. 4-hydroxy-5-phenyltetrahydro-1,3-oxazin-2-one:NAD+ oxidoreductase
   4-Hydroxy-5-phenyltetrahydro-1,3-oxazin-2-one + NAD+ <=> 5-Phenyl-1,3-oxazinane-2,4-dione + H+ + NADH  (cytosol)
   Genes: HMPREF9613_RS09295 or HMPREF9613_RS06850 or WP_002515577.1 or WP_002520084.1 or HMPREF9613_RS10425 or HMPREF9613_RS03830

25. 4-Isopropenyl-2-oxy-cyclohexanecarboxyl-CoA Hydrolase
   4-Isopropenyl-2-ketocyclohexane-1-carboxyl-CoA + H2O <=> 3-Isopropenylpimelyl-CoA + H+  (cytosol)
   Genes: HMPREF9613_RS07455

26. ATP:5-methyldeoxycytidine-5-phosphate phosphotransferase
   ATP + Deoxy-5-methylcytidylate <=> 5-Methyldeoxycytidine diphosphate + ADP  (cytosol)
   Genes: WP_002519292.1

27. 3-Methylsalicylaldehyde: NAD+ Oxidoreductase
   H2O + 2-Hydroxy-3-methylbenzaldehyde + NAD+ <=> 3-Methylsalicylate + 2 H+ + NADH  (cytosol)
   Genes: HMPREF9613_RS07920 or WP_002517116.1

28. 1-Naphthaldehyde: NAD+ Oxidoreductase
   1-Naphthaldehyde + H2O + NAD+ <=> alpha-Naphthoic acid + 2 H+ + NADH  (cytosol)
   Genes: HMPREF9613_RS07920 or WP_002517116.1

29. 2-Naphthaldehyde: NAD+ Oxidoreductase
   2-Naphthaldehyde + H2O + NAD+ <=> beta-Naphthoic acid + 2 H+ + NADH  (cytosol)
   Genes: WP_002517116.1 or HMPREF9613_RS07920

30. 6-oxocyclohex-1-ene-1-carbonyl-CoA hydrolase (decyclizing)
   6-Ketoxycyclohex-1-ene-1-carboxyl-CoA + 2 H2O <=> 3-Hydroxypimelyl-CoA + H+  (cytosol)
   Genes: HMPREF9613_RS07455

31. 6-Oxo-2-hydroxy-7-(4-chlorophenyl)-3,8,8-trichloroocta-2E,4E,7E-trienoate hydrolase
   6-Oxo-2-hydroxy-7-(4-chlorophenyl)-3,8,8-trichloroocta-2E,4E,7E- trienoate + H2O <=> 2-(4-Chlorophenyl)-3,3-dichloropropenoate + H+ + 2-Hydroxy-3-chloropenta-2,4-dienoate  (cytosol)
   Genes: HMPREF9613_RS07455

32. Pentanamide amidohydrolase
   H2O + Pentanamide <=> Valeric Acid + Ammonium  (cytosol)
   Genes: WP_002524674.1 or WP_002513006.1

33. 2-phenyl-1,3-propanediol monocarbamate:NAD+ oxidoreductase
   2-Phenyl-1,3-propanediol monocarbamate + NAD+ <=> 3-Carbamoyl-2-phenylpropionaldehyde + H+ + NADH  (cytosol)
   Genes: WP_002520084.1 or WP_002515577.1 or HMPREF9613_RS06850 or HMPREF9613_RS10425 or HMPREF9613_RS03830 or HMPREF9613_RS09295

34. Styrene-oxide isomerase
   Styrene oxide <=> phenylacetaldehyde  (cytosol)
   Genes: WP_002515075.1

35. trans-3-Chloro-2-propene-1-ol:NAD+ oxidoreductase
   NAD+ + trans-3-Chloro-2-propene-1-ol <=> H+ + NADH + trans-3-Chloroallyl aldehyde  (cytosol)
   Genes: HMPREF9613_RS09295 or WP_002520084.1 or WP_002515577.1 or HMPREF9613_RS06850 or HMPREF9613_RS03830 or HMPREF9613_RS10425

36. 6-thioinosine 5-monophosphate:NAD+ oxidoreductase
   6-Thioinosine 5-monophosphate + H2O + NAD+ <=> 6-Thioxanthine 5-monophosphate + H+ + NADH  (cytosol)
   Genes: WP_002525125.1

37. ATP:viomycin O-phosphotransferase
   ATP + Viomycin <=> ADP + H+ + O-Phosphoviomycin  (cytosol)
   Genes: WP_002515033.1 or WP_002522165.1

Genes: HMPREF9613_RS09295, HMPREF9613_RS06850, WP_002515577.1, WP_002520084.1, HMPREF9613_RS10425, HMPREF9613_RS03830, HMPREF9613_RS07920, WP_002517116.1, WP_002524792.1, HMPREF9613_RS03110, HMPREF9613_RS10875, HMPREF9613_RS08475, HMPREF9613_RS01965, HMPREF9613_RS03185, WP_002519427.1, WP_002515373.1, HMPREF9613_RS10985, HMPREF9613_RS07805, WP_002524539.1, HMPREF9613_RS07455, WP_002519292.1, WP_002524674.1, WP_002513006.1, WP_002515075.1, WP_002525125.1, WP_002515033.1, WP_002522165.1

Subsystem: Xenobiotics metabolism